One subsystem of AGORA 1.03 Anaerobiospirillum succiniciproducens DSM 640001, a genome-scale metabolic model of Anaerobiospirillum succiniciproducens DSM 640001: 20 reactions and 14 genes.

1. alkaline phosphatase (Dihydroneopterin), EC 3.1.3.1
   7,8-dihydroneopterin 3-triphosphate(4-) + 3 H2O -> Dihydroneopterin + 2 H+ + 3 phosphate  (cytosol)
   Genes: g.207031.CDS.499

2. dihydroneopterin aldolase
   Dihydroneopterin -> 2-Amino-4-hydroxy-6-hydroxymethyl-7,8-dihydropteridine + glycolaldehyde  (cytosol)
   Genes: g.207031.CDS.714

3. dihydropteroate synthase
   2-Amino-4-hydroxy-6-hydroxymethyl-7,8-dihydropteridine + 4-Aminobenzoate -> Dihydropteroate + H2O  (cytosol)
   Genes: g.207031.CDS.1917 or g.207031.CDS.1729

4. dihydrofolate synthase, EC 6.3.2.12, 6.3.2.17
   ATP + Dihydropteroate + L-glutamate(1-) -> ADP + 7,8-Dihydrofolate + H+ + phosphate  (cytosol)
   Genes: g.207031.CDS.155 and g.207031.CDS.155

5. dihydrofolate reductase
   7,8-Dihydrofolate + NADP+ <-> Folate + NADPH  (cytosol)
   Genes: g.207031.CDS.1190

6. Dihydrofolate Reductase, EC 1.5.1.3
   7,8-Dihydrofolate + H+ + NADPH <-> NADP+ + 5,6,7,8-Tetrahydrofolate  (cytosol)
   Genes: g.207031.CDS.1190

7. TetrahydrofolateL-glutamate gamma-ligase (ADP-forming), EC 6.3.2.17
   ATP + L-glutamate(1-) + 5,6,7,8-Tetrahydrofolate -> ADP + H+ + phosphate + Tetrahydrofolyl-[Glu](2)  (cytosol)
   Genes: g.207031.CDS.155 and g.207031.CDS.155

8. Glutamate formiminotransferase (EC 2.1.2.5) @ Glutamate formyltransferase
   5-Formiminotetrahydrofolate + L-glutamate(1-) <-> N-Formimidoyl-L-glutamate + H+ + 5,6,7,8-Tetrahydrofolate  (cytosol)
   Genes: g.207031.CDS.636 or g.207031.CDS.1538

9. 2-amino-4-hydroxy-6-hydroxymethyldihydropteridine diphosphokinase
   2-Amino-4-hydroxy-6-hydroxymethyl-7,8-dihydropteridine + ATP -> 2-Amino-4-hydroxy-6-hydroxymethyl-7,8-dihydropteridine diphosphate + AMP + H+  (cytosol)
   Genes: g.207031.CDS.289 or g.207031.CDS.371

10. dihydropteroate synthase, EC 2.5.1.15
   2-Amino-4-hydroxy-6-hydroxymethyl-7,8-dihydropteridine diphosphate + 4-Aminobenzoate -> Dihydropteroate + Diphosphate  (cytosol)
   Genes: g.207031.CDS.1917 or g.207031.CDS.1729

11. 5-Formethyltetrahydrofolate Cyclo-Ligase, EC 6.3.3.2
   5-formyltetrahydrofolate(2-) + ATP -> ADP + 5,10-Methenyltetrahydrofolate + phosphate  (cytosol)
   Genes: g.207031.CDS.1865

12. Methenyltetrahydrofolate Cyclohydrolase, EC 1.5.1.15, 3.5.4.9
   H2O + 5,10-Methenyltetrahydrofolate <-> 10-Formyltetrahydrofolate + H+  (cytosol)
   Genes: g.207031.CDS.55 and g.207031.CDS.55

13. Folylpolyglutamate Synthetase (10Fthf)
   10-Formyltetrahydrofolate + ATP + 4 L-glutamate(1-) -> 10-formyltetrahydrofolate-[Glu](5) + ADP + 3 H2O + H+ + phosphate  (cytosol)
   Genes: g.207031.CDS.155 and g.207031.CDS.155

14. formyltetrahydrofolate deformylase, EC 3.5.1.10
   10-Formyltetrahydrofolate + H2O -> Formate + H+ + 5,6,7,8-Tetrahydrofolate  (cytosol)
   Genes: g.207031.CDS.178

15. Methylenetetrahydrofolate Dehydrogenase (NADP), EC 1.5.1.5
   5,10-Methylenetetrahydrofolate + NADP+ <-> 5,10-Methenyltetrahydrofolate + NADPH  (cytosol)
   Genes: g.207031.CDS.55 and g.207031.CDS.55

16. methylenetetrahydrofolate reductase NADPH2
   5-Methyltetrahydrofolate + NADP+ <-> 2 H+ + 5,10-Methylenetetrahydrofolate + NADPH  (cytosol)
   Genes: unknown gene

17. GTP 7, 8-8, 9-Dihydrolase, EC 3.5.4.16
   GTP + H2O -> Formamidopyrimidine nucleoside triphosphate  (cytosol)
   Genes: g.207031.CDS.255

18. Formamidopyrimidine Nucleoside Triphosphate 7, 8-8, 9-Dihydrolase, EC 3.5.4.16
   Formamidopyrimidine nucleoside triphosphate + H2O -> 2,5-Diaminopyrimidine nucleoside triphosphate + Formate + H+  (cytosol)
   Genes: g.207031.CDS.255

19. GTP 7, 8-8, 9-Dihydrolase, EC 3.5.4.16
   2,5-Diaminopyrimidine nucleoside triphosphate -> 2,5-Diamino-6-(5-triphosphoryl-3,4-trihydroxy-2-oxopentyl)- amino-4-oxopyrimidine  (cytosol)
   Genes: g.207031.CDS.255

20. 2-Amino-4-Hydroxy-6- (Erythro-1, 2, 3-Trihydroxypropyl) Dihydropteridine Triphosphate 7, 8-8, 9-Dihydrolase, EC 3.5.4.16
   7,8-dihydroneopterin 3-triphosphate(4-) + H2O -> 2,5-Diamino-6-(5-triphosphoryl-3,4-trihydroxy-2-oxopentyl)- amino-4-oxopyrimidine  (cytosol)
   Genes: g.207031.CDS.255

Subsystem: Folate metabolism